One subsystem of GCA_002222615.2 (dienerlab/2026_strain_course), a genome-scale metabolic model of an organism or community that the file does not name: 31 reactions and 9 genes.

- H2O + Galactosylglycerol => Glycerol + Galactose in the cytosol. Galactosylglycerol galactohydrolase (EC 3.2.1.22), encoded by CP022412_2_1033 or CP022412_2_1481 or CP022412_2_2457 or CP022412_2_279 or CP022412_2_3393 or CP022412_2_429 or CP022412_2_465 or CP022412_2_683 or CP022412_2_920. KEGG R01104; MetaNetX MNXR100115.
- H2O + Galactinol => Galactose + L-Inositol in the cytosol. 3-O-alpha-D-Galactosyl-1D-myo-inositol galactohydrolase (EC 3.2.1.22), encoded by CP022412_2_1033 or CP022412_2_1481 or CP022412_2_2457 or CP022412_2_279 or CP022412_2_3393 or CP022412_2_429 or CP022412_2_465 or CP022412_2_683 or CP022412_2_920. KEGG R01194, R06093; MetaNetX MNXR99984.
- H2O + Epimelibiose => Galactose + D-Mannose in the cytosol. Epimelibiose galactohydrolase (EC 3.2.1.22), encoded by CP022412_2_1033 or CP022412_2_1481 or CP022412_2_2457 or CP022412_2_279 or CP022412_2_3393 or CP022412_2_429 or CP022412_2_465 or CP022412_2_683 or CP022412_2_920. KEGG R01329, R06142; MetaNetX MNXR97918.
- H2O + Melibiitol => Galactose + Sorbitol in the cytosol. Melibiitol galactohydrolase (EC 3.2.1.22), encoded by CP022412_2_1033 or CP022412_2_1481 or CP022412_2_2457 or CP022412_2_279 or CP022412_2_3393 or CP022412_2_429 or CP022412_2_465 or CP022412_2_683 or CP022412_2_920. KEGG R02926; MetaNetX MNXR101463.
- H2O + D-Galactosyl-D-galactosyl-D-glucosyl-N-acylsphingosine => Galactose + LacCer in the cytosol. D-Galactosyl-D-galactosyl-D-glucosyl-N-acylsphingosine (EC 3.2.1.22), encoded by CP022412_2_1033 or CP022412_2_1481 or CP022412_2_2457 or CP022412_2_279 or CP022412_2_3393 or CP022412_2_429 or CP022412_2_465 or CP022412_2_683 or CP022412_2_920.
- H2O + Stachyose => Galactose + Melitose in the cytosol. a-galactosidase (stachyose) (EC 3.2.1.22), encoded by CP022412_2_1033 or CP022412_2_1481 or CP022412_2_2457 or CP022412_2_279 or CP022412_2_3393 or CP022412_2_429 or CP022412_2_465 or CP022412_2_683 or CP022412_2_920. KEGG R03634, R06152; MetaNetX MNXR100010.
- H2O + Melitose => Sucrose + Galactose in the cytosol. Raffinose galactohydrolase (EC 3.2.1.22), encoded by CP022412_2_1033 or CP022412_2_1481 or CP022412_2_2457 or CP022412_2_279 or CP022412_2_3393 or CP022412_2_429 or CP022412_2_465 or CP022412_2_683 or CP022412_2_920. KEGG R01103, R06070; MetaNetX MNXR103419.
- H2O + Melitose => Sucrose + beta D-Galactose in the cytosol. Raffinose galactohydrolase (EC 3.2.1.22), encoded by CP022412_2_1033 or CP022412_2_1481 or CP022412_2_2457 or CP022412_2_279 or CP022412_2_3393 or CP022412_2_429 or CP022412_2_465 or CP022412_2_683 or CP022412_2_920.
- H2O + Melitose => Sucrose + alpha-D-Galactose in the cytosol. Raffinose galactohydrolase (EC 3.2.1.22), encoded by CP022412_2_1033 or CP022412_2_1481 or CP022412_2_2457 or CP022412_2_279 or CP022412_2_3393 or CP022412_2_429 or CP022412_2_465 or CP022412_2_683 or CP022412_2_920.
- H2O + Digalactosylceramide <=> Cerebroside + Galactose in the cytosol. alpha-galactosidase, putative / melibiase, putative / alpha-D-galactoside galactohydrolase, putative (EC 3.2.1.22), encoded by CP022412_2_1033 or CP022412_2_1481 or CP022412_2_2457 or CP022412_2_279 or CP022412_2_3393 or CP022412_2_429 or CP022412_2_465 or CP022412_2_683 or CP022412_2_920.
- H2O + DGDG <=> Galactose + MGDG in the cytosol. alpha-galactosidase, putative / melibiase, putative / alpha-D-galactoside galactohydrolase, putative (EC 3.2.1.22), encoded by CP022412_2_1033 or CP022412_2_1481 or CP022412_2_2457 or CP022412_2_279 or CP022412_2_3393 or CP022412_2_429 or CP022412_2_465 or CP022412_2_683 or CP022412_2_920.
- H2O + Manninotriose => Galactose + Melibiose in the cytosol. rxn03838 (EC 3.2.1.22), encoded by CP022412_2_1033 or CP022412_2_1481 or CP022412_2_2457 or CP022412_2_279 or CP022412_2_3393 or CP022412_2_429 or CP022412_2_465 or CP022412_2_683 or CP022412_2_920. KEGG R05549, R06096; MetaNetX MNXR101747.
- H2O + Melibiose => D-Glucose + Galactose in the cytosol. melibiose galactohydrolase (EC 3.2.1.22), encoded by CP022412_2_1033 or CP022412_2_1481 or CP022412_2_2457 or CP022412_2_279 or CP022412_2_3393 or CP022412_2_429 or CP022412_2_465 or CP022412_2_683 or CP022412_2_920. KEGG R01101, R06091; MetaNetX MNXR97317.
- H2O + Melibiose => beta-D-Glucose + alpha-D-Galactose in the cytosol. alpha-D-galactosidase (EC 3.2.1.22), encoded by CP022412_2_1033 or CP022412_2_1481 or CP022412_2_2457 or CP022412_2_279 or CP022412_2_3393 or CP022412_2_429 or CP022412_2_465 or CP022412_2_683 or CP022412_2_920.
- H2O + Melibiose => ALPHA-D-GLUCOSE + alpha-D-Galactose in the cytosol. melibiose galactohydrolase (EC 3.2.1.22), encoded by CP022412_2_1033 or CP022412_2_1481 or CP022412_2_2457 or CP022412_2_279 or CP022412_2_3393 or CP022412_2_429 or CP022412_2_465 or CP022412_2_683 or CP022412_2_920.
- H2O + Digalactosylceramide => Galactose + Cerebroside in the cytosol. Digalactosylceramide galactohydrolase (EC 3.2.1.22), encoded by CP022412_2_1033 or CP022412_2_1481 or CP022412_2_2457 or CP022412_2_279 or CP022412_2_3393 or CP022412_2_429 or CP022412_2_465 or CP022412_2_683 or CP022412_2_920.
- H2O + DGDG => Galactose + MGDG in the cytosol. Digalactosyl-diacylglycerol galactohydrolase (EC 3.2.1.22), encoded by CP022412_2_1033 or CP022412_2_1481 or CP022412_2_2457 or CP022412_2_279 or CP022412_2_3393 or CP022412_2_429 or CP022412_2_465 or CP022412_2_683 or CP022412_2_920. KEGG R04470; MetaNetX MNXR108908.
- H2O + Galactosylglycerol => Glycerol + beta D-Galactose in the cytosol. Galactosylglycerol galactohydrolase (EC 3.2.1.22), encoded by CP022412_2_1033 or CP022412_2_1481 or CP022412_2_2457 or CP022412_2_279 or CP022412_2_3393 or CP022412_2_429 or CP022412_2_465 or CP022412_2_683 or CP022412_2_920.
- H2O + Galactosylglycerol => Glycerol + alpha-D-Galactose in the cytosol. Galactosylglycerol galactohydrolase (EC 3.2.1.22), encoded by CP022412_2_1033 or CP022412_2_1481 or CP022412_2_2457 or CP022412_2_279 or CP022412_2_3393 or CP022412_2_429 or CP022412_2_465 or CP022412_2_683 or CP022412_2_920.
- H2O + Galactinol => L-Inositol + beta D-Galactose in the cytosol. 1-alpha-D-Galactosyl-myo-inositol galactohydrolase (EC 3.2.1.22), encoded by CP022412_2_1033 or CP022412_2_1481 or CP022412_2_2457 or CP022412_2_279 or CP022412_2_3393 or CP022412_2_429 or CP022412_2_465 or CP022412_2_683 or CP022412_2_920.
- H2O + Galactinol => L-Inositol + alpha-D-Galactose in the cytosol. 1-alpha-D-Galactosyl-myo-inositol galactohydrolase (EC 3.2.1.22), encoded by CP022412_2_1033 or CP022412_2_1481 or CP022412_2_2457 or CP022412_2_279 or CP022412_2_3393 or CP022412_2_429 or CP022412_2_465 or CP022412_2_683 or CP022412_2_920.
- H2O + Epimelibiose => alpha-D-Galactose + ALPHA-D-MANNOSE in the cytosol. Epimelibiose galactohydrolase (EC 3.2.1.22), encoded by CP022412_2_1033 or CP022412_2_1481 or CP022412_2_2457 or CP022412_2_279 or CP022412_2_3393 or CP022412_2_429 or CP022412_2_465 or CP022412_2_683 or CP022412_2_920.
- H2O + Melibiitol => Sorbitol + beta D-Galactose in the cytosol. Melibiitol galactohydrolase (EC 3.2.1.22), encoded by CP022412_2_1033 or CP022412_2_1481 or CP022412_2_2457 or CP022412_2_279 or CP022412_2_3393 or CP022412_2_429 or CP022412_2_465 or CP022412_2_683 or CP022412_2_920.
- H2O + Melibiitol => Sorbitol + alpha-D-Galactose in the cytosol. Melibiitol galactohydrolase (EC 3.2.1.22), encoded by CP022412_2_1033 or CP022412_2_1481 or CP022412_2_2457 or CP022412_2_279 or CP022412_2_3393 or CP022412_2_429 or CP022412_2_465 or CP022412_2_683 or CP022412_2_920.
- H2O + Stachyose => Melitose + beta D-Galactose in the cytosol. R03634 (EC 3.2.1.22), encoded by CP022412_2_1033 or CP022412_2_1481 or CP022412_2_2457 or CP022412_2_279 or CP022412_2_3393 or CP022412_2_429 or CP022412_2_465 or CP022412_2_683 or CP022412_2_920.
- H2O + Stachyose => Melitose + alpha-D-Galactose in the cytosol. R03634 (EC 3.2.1.22), encoded by CP022412_2_1033 or CP022412_2_1481 or CP022412_2_2457 or CP022412_2_279 or CP022412_2_3393 or CP022412_2_429 or CP022412_2_465 or CP022412_2_683 or CP022412_2_920.
- H2O + Digalactosylceramide => beta D-Galactose + Cerebroside in the cytosol. Digalactosylceramide galactohydrolase (EC 3.2.1.22), encoded by CP022412_2_1033 or CP022412_2_1481 or CP022412_2_2457 or CP022412_2_279 or CP022412_2_3393 or CP022412_2_429 or CP022412_2_465 or CP022412_2_683 or CP022412_2_920.
- H2O + Digalactosylceramide => Cerebroside + alpha-D-Galactose in the cytosol. Digalactosylceramide galactohydrolase (EC 3.2.1.22), encoded by CP022412_2_1033 or CP022412_2_1481 or CP022412_2_2457 or CP022412_2_279 or CP022412_2_3393 or CP022412_2_429 or CP022412_2_465 or CP022412_2_683 or CP022412_2_920.
- H2O + 2,3-Di-O-acyl-1-O-(6-O-alpha-D-galactosyl-beta-D-galactosyl)-D- glycerol => beta D-Galactose + MGDG in the cytosol. Digalactosyl-diacylglycerol galactohydrolase (EC 3.2.1.22), encoded by CP022412_2_1033 or CP022412_2_1481 or CP022412_2_2457 or CP022412_2_279 or CP022412_2_3393 or CP022412_2_429 or CP022412_2_465 or CP022412_2_683 or CP022412_2_920.
- H2O + 2,3-Di-O-acyl-1-O-(6-O-alpha-D-galactosyl-beta-D-galactosyl)-D- glycerol => MGDG + alpha-D-Galactose in the cytosol. Digalactosyl-diacylglycerol galactohydrolase (EC 3.2.1.22), encoded by CP022412_2_1033 or CP022412_2_1481 or CP022412_2_2457 or CP022412_2_279 or CP022412_2_3393 or CP022412_2_429 or CP022412_2_465 or CP022412_2_683 or CP022412_2_920.
- H2O + Manninotriose => Melibiose + alpha-D-Galactose in the cytosol. R05549 (EC 3.2.1.22), encoded by CP022412_2_1033 or CP022412_2_1481 or CP022412_2_2457 or CP022412_2_279 or CP022412_2_3393 or CP022412_2_429 or CP022412_2_465 or CP022412_2_683 or CP022412_2_920.

Genes: CP022412_2_1033, CP022412_2_1481, CP022412_2_2457, CP022412_2_279, CP022412_2_3393, CP022412_2_429, CP022412_2_465, CP022412_2_683, CP022412_2_920

Subsystem: melibiose degradation